Reactions with no subsystem in Oligotropha carboxidovorans (strain ATCC 49405 / DSM 1227 / OM5) (part 4 of 5)
Subsystem of Path2Models BMID000000140297, a genome-scale metabolic model of Oligotropha carboxidovorans (strain ATCC 49405 / DSM 1227 / OM5). It holds 780 reactions and 525 genes.

reaction | equation | compartment | EC | gene rule | PMID
MNXR20352_i | H(+) + 2 a reduced [2Fe-2S] ferredoxin + NAD(+) ⇌ NADH(2-) + 2 an oxidized [2Fe-2S] ferredoxin | intracellular | 1.18.1.3 | MetaCyc_GJPZ_264_MONOMER | -
MNXR22345_i | H(+) + NADH(2-) + 3-[(3aS,4S,5R,7aS)-5-hydroxy-7a-methyl-1-oxo-octahydro-1H-inden-4-yl]-3-oxopropanoyl-CoA ⇌ NAD(+) + 3-[(3aS,4S,5R,7aS)-5-hydroxy-7a-methyl-1-oxo-octahydro-1H-inden-4-yl]-3-hydroxypropanoyl-CoA | intracellular | 1.1.1.35 | MetaCyc_GJPZ_2745_MONOMER | -
MNXR22344_i | H2O + (2E)-3-[(3aS,4S,5R,7aS)-5-hydroxy-7a-methyl-1-oxo-octahydro-1H-inden-4-yl]prop-2-enoyl-CoA ⇌ 3-[(3aS,4S,5R,7aS)-5-hydroxy-7a-methyl-1-oxo-octahydro-1H-inden-4-yl]-3-hydroxypropanoyl-CoA | intracellular | 4.2.1.- | - | -
MNXR22324_i | H(+) + NADH(2-) + 3,22-dioxochol-4-en-24-oyl-CoA ⇌ NAD(+) + 22-hydroxy-3-oxochol-4-en-24-oyl-CoA | intracellular | 1.1.1.35 | MetaCyc_GJPZ_2745_MONOMER | -
MNXR22320_i | H(+) + NADH(2-) + 3,24-dioxocholest-4-en-26-oyl-CoA ⇌ NAD(+) + 24-hydroxy-3-oxocholest-4-en-26-oyl-CoA | intracellular | 1.1.1.35 | MetaCyc_GJPZ_2745_MONOMER | -
FADH2:NAD+ oxidoreductase | 2 H(+) + NADH(2-) + FAD ⇌ H(+) + FADH2 + NAD(+) | intracellular | 1.5.1.37, 1.5.1.45 | - | -
MNXR22348_i | NADH(2-) + H2O ⇌ (6S)-6beta-hydroxy-1,4,5,6-tetrahydronicotinamide adenine dinucleotide | intracellular | - | - | -
MNXR22349_i | NADH(2-) + H2O ⇌ (6R)-6beta-hydroxy-1,4,5,6-tetrahydronicotinamide adenine dinucleotide | intracellular | - | - | -
MNXR64010_i | a cis,cis-delta11,29-C48:2-[acp] + a malonyl-[acp] ⇌ a cis,cis-delta13,31-3-oxo-C50:2-[acp] + CO(2) + holo-[acyl-carrier protein] | intracellular | 2.3.1.179 | MetaCyc_GJPZ_1556_MONOMER or MetaCyc_GJPZ_1570_MONOMER or MetaCyc_GJPZ_1677_MONOMER | -
MNXR38093_i | H(+) + UDP-2,3-bis(3-hydroxytetradecanoyl)-D-glucosamine(2-) + holo-[acyl-carrier protein] ⇌ UDP-3-O-[(3R)-3-hydroxytetradecanoyl]-D-glucosamine(1-) + an (3R)-3-hydroxymyristoyl-[acp] | intracellular | 2.3.1.191 | MetaCyc_GJPZ_2059_MONOMER | -
MNXR23879_i | H2O + a trans tetradec-2-enoyl-[acp] ⇌ an (3R)-3-hydroxymyristoyl-[acp] | intracellular | 4.2.1.59 | MetaCyc_GJPZ_2058_MONOMER | -
RXN3O-1803 | a palmitoyl-[acp] + a malonyl-[acp] ⇌ a 3-oxo-stearoyl-[acp] + CO(2) + holo-[acyl-carrier protein] | intracellular | - | MetaCyc_GJPZ_36_MONOMER or MetaCyc_GJPZ_2142_MONOMER or MetaCyc_GJPZ_3204_MONOMER | -
MNXR63788_i | H(+) + a palmitoyl-[acp] + malonyl-CoA ⇌ a 3-oxo-stearoyl-[acp] + CoA + CO(2) | intracellular | 2.3.1.41 | MetaCyc_GJPZ_36_MONOMER or MetaCyc_GJPZ_2142_MONOMER or MetaCyc_GJPZ_3204_MONOMER | -
MNXR64076_i | a cis,cis-delta15,27-C46:2-[acp] + a malonyl-[acp] ⇌ a cis,cis-delta17,29-3-oxo-C48:2-[acp] + CO(2) + holo-[acyl-carrier protein] | intracellular | 2.3.1.179 | MetaCyc_GJPZ_1556_MONOMER or MetaCyc_GJPZ_1570_MONOMER or MetaCyc_GJPZ_1677_MONOMER | -
MNXR64048_i | a cis,cis-delta5,23-C42:2-[acp] + a malonyl-[acp] ⇌ a cis,cis-delta7,25-3-oxo-C44:2-[acp] + CO(2) + holo-[acyl-carrier protein] | intracellular | 2.3.1.179 | MetaCyc_GJPZ_1556_MONOMER or MetaCyc_GJPZ_1570_MONOMER or MetaCyc_GJPZ_1677_MONOMER | -
MNXR64088_i | a cis,cis-delta5,17-C36:2-[acp] + a malonyl-[acp] ⇌ a cis,cis-delta7,19-3-oxo-C38:2-[acp] + CO(2) + holo-[acyl-carrier protein] | intracellular | 2.3.1.179 | MetaCyc_GJPZ_1556_MONOMER or MetaCyc_GJPZ_1570_MONOMER or MetaCyc_GJPZ_1677_MONOMER | -
MNXR64071_i | a malonyl-[acp] + a cis,cis-delta19-37-C56:2-[acp] ⇌ a cis,cis-delta21,39-3-oxo-C58:2-[acp] + CO(2) + holo-[acyl-carrier protein] | intracellular | 2.3.1.179 | MetaCyc_GJPZ_1556_MONOMER or MetaCyc_GJPZ_1570_MONOMER or MetaCyc_GJPZ_1677_MONOMER | -
MNXR64082_i | a cis,cis-delta11,29-3-oxo-C48:2-[acp] + CO(2) + holo-[acyl-carrier protein] ⇌ a cis,cis-delta9,27-C46:2-[acp] + a malonyl-[acp] | intracellular | 2.3.1.179 | MetaCyc_GJPZ_1556_MONOMER or MetaCyc_GJPZ_1570_MONOMER or MetaCyc_GJPZ_1677_MONOMER | -
MNXR64033_i | a cis-delta7-C26:1-[acp] + a malonyl-[acp] ⇌ a cis-delta9-3-oxo-C28:1-[acp] + CO(2) + holo-[acyl-carrier protein] | intracellular | 2.3.1.41 | MetaCyc_GJPZ_36_MONOMER or MetaCyc_GJPZ_2142_MONOMER or MetaCyc_GJPZ_3204_MONOMER | -
MNXR64069_i | a cis,cis-delta7,25-C44:2-[acp] + a malonyl-[acp] ⇌ a cis,cis-delta9,27-3-oxo-C46:2-[acp] + CO(2) + holo-[acyl-carrier protein] | intracellular | 2.3.1.179 | MetaCyc_GJPZ_1556_MONOMER or MetaCyc_GJPZ_1570_MONOMER or MetaCyc_GJPZ_1677_MONOMER | -
MNXR64016_i | a cis,cis-delta13,31-C50:2-[acp] + a malonyl-[acp] ⇌ a cis,cis-delta15,33-3-oxo-C52:2-[acp] + CO(2) + holo-[acyl-carrier protein] | intracellular | 2.3.1.179 | MetaCyc_GJPZ_1556_MONOMER or MetaCyc_GJPZ_1570_MONOMER or MetaCyc_GJPZ_1677_MONOMER | -
MNXR64070_i | a cis,cis-delta11,23-3-oxo-C42:2-[acp] + CO(2) + holo-[acyl-carrier protein] ⇌ a cis,cis-delta9,21-C40:2-[acp] + a malonyl-[acp] | intracellular | 2.3.1.179 | MetaCyc_GJPZ_1556_MONOMER or MetaCyc_GJPZ_1570_MONOMER or MetaCyc_GJPZ_1677_MONOMER | -
MNXR64081_i | a cis,cis-delta3,21-C40:2-[acp] + a malonyl-[acp] ⇌ a cis,cis-delta5,23-3-oxo-C42:2-[acp] + CO(2) + holo-[acyl-carrier protein] | intracellular | 2.3.1.179 | MetaCyc_GJPZ_1556_MONOMER or MetaCyc_GJPZ_1570_MONOMER or MetaCyc_GJPZ_1677_MONOMER | -
MNXR64084_i | a cis-delta15-C34:1-[acp] + a malonyl-[acp] ⇌ a cis-delta17-3-oxo-C36:1-[acp] + CO(2) + holo-[acyl-carrier protein] | intracellular | 2.3.1.41 | MetaCyc_GJPZ_36_MONOMER or MetaCyc_GJPZ_2142_MONOMER or MetaCyc_GJPZ_3204_MONOMER | -
MNXR64090_i | a cis,cis-delta15,33-C52:2-[acp] + a malonyl-[acp] ⇌ a cis,cis-delta17,35-3-oxo-C54:2-[acp] + CO(2) + holo-[acyl-carrier protein] | intracellular | 2.3.1.179 | MetaCyc_GJPZ_1556_MONOMER or MetaCyc_GJPZ_1570_MONOMER or MetaCyc_GJPZ_1677_MONOMER | -
MNXR64030_i | a cis,cis-delta3,15-C34:2-[acp] + a malonyl-[acp] ⇌ a cis,cis-delta5,17-3-oxo-C36:2-[acp] + CO(2) + holo-[acyl-carrier protein] | intracellular | 2.3.1.179 | MetaCyc_GJPZ_1556_MONOMER or MetaCyc_GJPZ_1570_MONOMER or MetaCyc_GJPZ_1677_MONOMER | -
MNXR64046_i | a cis,cis-delta11,23-C42:2-[acp] + a malonyl-[acp] ⇌ a cis,cis-delta13,25-3-oxo-C44:2-[acp] + CO(2) + holo-[acyl-carrier protein] | intracellular | 2.3.1.179 | MetaCyc_GJPZ_1556_MONOMER or MetaCyc_GJPZ_1570_MONOMER or MetaCyc_GJPZ_1677_MONOMER | -
MNXR37315_i | a 3-oxo-cis-Δ7-tetradecenoyl-[acp] + CO(2) + holo-[acyl-carrier protein] ⇌ a cis-Δ5-dodecenoyl-[acp] + a malonyl-[acp] | intracellular | 2.3.1.41 | MetaCyc_GJPZ_36_MONOMER or MetaCyc_GJPZ_2142_MONOMER or MetaCyc_GJPZ_3204_MONOMER | -
MNXR24132_i | H(+) + a trans-Δ3-cis-Δ5-dodecenoyl-[acp] + NADPH ⇌ a cis-Δ5-dodecenoyl-[acp] + NADP(+) | intracellular | 1.3.1.10 | - | -
MNXR5632_i | H(+) + oxalatosuccinate(3-) + NADPH ⇌ D-threo-isocitrate(3-) + NADP(+) | intracellular | 1.1.1.-, 1.1.1.42 | MetaCyc_GJPZ_2544_MONOMER | -
MNXR444_i | H2O + cis-aconitate(3-) ⇌ D-threo-isocitrate(3-) | intracellular | 4.2.1.3 | MetaCyc_GJPZ_3371_MONOMER | -
RXN-14047 | citrate ⇌ D-threo-isocitrate(3-) | intracellular | - | MetaCyc_GJPZ_3371_MONOMER | -
2-dehydro-D-gluconate:NADP+ 2-oxidoreductase | H(+) + NADPH + 2,5-didehydro-D-gluconate ⇌ NADP(+) + 2-dehydro-D-gluconate | intracellular | 1.1.1.274 | MetaCyc_GJPZ_2257_MONOMER | -
Hg:NADP+ oxidoreductase | H(+) + mercury(0) + NADP(+) ⇌ Hg(2+) + NADPH | intracellular | 1.16.1.1 | MetaCyc_GJPZ_3465_MONOMER | -
MNXR9994_i | H(+) + 3alpha,12alpha-dihydroxy-7-oxo-5beta-cholanate + NADPH ⇌ 7-epicholate + NADP(+) | intracellular | 1.1.1.201 | - | -
12beta-hydroxysteroid:NADP+ 12-oxidoreductase | H(+) + 3alpha,7alpha-dihydroxy-12-oxo-5beta-cholanate + NADPH ⇌ 3alpha,7alpha,12beta-trihydroxy-5beta-cholanate + NADP(+) | intracellular | 1.1.1.238 | - | -
NADPH:quinone oxidoreductase | H(+) + a quinone + NADPH ⇌ a quinol + NADP(+) | intracellular | 1.6.5.10, 1.6.5.2 | MetaCyc_GJPZ_1143_MONOMER | -
MNXR37177_i | a quinone + (S)-malate ⇌ a quinol + oxaloacetate | intracellular | 1.1.5.4 | MetaCyc_GJPZ_589_MONOMER | -
MNXR61478_i | H2O + oxaloacetate + propanoyl-CoA ⇌ H(+) + CoA + (2S,3S)-2-methylcitrate(3-) | intracellular | 2.3.3.5 | MetaCyc_GJPZ_1023_MONOMER | -
MNXR33677_i | (Z)-but-2-ene-1,2,3-tricarboxylate + H2O ⇌ (2S,3S)-2-methylcitrate(3-) | intracellular | 4.2.1.79 | MetaCyc_GJPZ_1022_MONOMER | -
MNXR20718_i | an oxidized nitroaromatic compound + NADPH ⇌ a reduced nitroaromatic compound + NADP(+) | intracellular | 1.-.-.- | MetaCyc_GJPZ_2386_MONOMER | -
NADPH2:quinone oxidoreductase | a quinone + NADPH ⇌ NADP(+) + semiquinone | intracellular | 1.6.5.5 | MetaCyc_GJPZ_1143_MONOMER or MetaCyc_GJPZ_794_MONOMER or MetaCyc_GJPZ_1291_MONOMER or MetaCyc_GJPZ_1832_MONOMER | -
squalene synthase | H(+) + 2 Farnesyl diphosphate + NADPH ⇌ 2 diphosphate(3-) + squalene + NADP(+) | intracellular | 2.5.1.21 | MetaCyc_GJPZ_1394_MONOMER or MetaCyc_GJPZ_1395_MONOMER or MetaCyc_GJPZ_1780_MONOMER | -
RXN-14014 | (4S)-4-hydroxy-2,3,4,5-tetrahydro-(2S)-dipicolinate + NADPH + H(+) ⇌ (S)-2,3,4,5-tetrahydrodipicolinate(2-) + NADP(+) + H2O | intracellular | - | MetaCyc_GJPZ_109_MONOMER | -
MNXR64196_i | H2O + (S)-2,3,4,5-tetrahydrodipicolinate(2-) + succinyl-CoA ⇌ CoA + L-2-succinylamino-6-oxoheptanedioate(3-) | intracellular | 2.3.1.117 | MetaCyc_GJPZ_605_MONOMER | -
MNXR63935_i | Dimethylallyl diphosphate + polynucleotide ⇌ diphosphate(3-) + a tRNA containing N6-dimethylallyladenosine | intracellular | 2.5.1.75 | MetaCyc_GJPZ_2689_MONOMER | -
RXN66-483 | a 2-methyl branched 2,3,4-saturated fatty acid: + CoA + ATP ⇌ a 2-methyl branched 2,3,4-saturated fatty acyl-CoA: + diphosphate(3-) + AMP | intracellular | - | MetaCyc_GJPZ_766_MONOMER or MetaCyc_GJPZ_782_MONOMER or MetaCyc_GJPZ_1254_MONOMER or MetaCyc_GJPZ_236_MONOMER or MetaCyc_GJPZ_743_MONOMER or MetaCyc_GJPZ_1269_MONOMER or MetaCyc_GJPZ_1297_MONOMER or MetaCyc_GJPZ_2668_MONOMER | -
MNXR2015_i | diphosphate(3-) + AMP + linoleoyl-CoA(4-) ⇌ CoA + linoleate + ATP | intracellular | 6.2.1.3 | MetaCyc_GJPZ_766_MONOMER or MetaCyc_GJPZ_782_MONOMER or MetaCyc_GJPZ_1254_MONOMER or MetaCyc_GJPZ_236_MONOMER or MetaCyc_GJPZ_743_MONOMER or MetaCyc_GJPZ_1269_MONOMER or MetaCyc_GJPZ_1297_MONOMER or MetaCyc_GJPZ_2668_MONOMER | -
MNXR64141_i | diphosphate(3-) + AMP + a 3-methyl-branched 2,3,4-saturated fatty acyl-CoA ⇌ CoA + ATP + a 3-methyl-branched 2,3,4-saturated fatty acid | intracellular | 6.2.1.- | MetaCyc_GJPZ_766_MONOMER or MetaCyc_GJPZ_782_MONOMER or MetaCyc_GJPZ_1254_MONOMER or MetaCyc_GJPZ_236_MONOMER or MetaCyc_GJPZ_743_MONOMER or MetaCyc_GJPZ_1269_MONOMER or MetaCyc_GJPZ_1297_MONOMER or MetaCyc_GJPZ_2668_MONOMER | -
MNXR22988_i | diphosphate(3-) + AMP + acyl-CoA ⇌ CoA + ATP + oleate | intracellular | 6.2.1.3 | MetaCyc_GJPZ_766_MONOMER or MetaCyc_GJPZ_782_MONOMER or MetaCyc_GJPZ_1254_MONOMER or MetaCyc_GJPZ_236_MONOMER or MetaCyc_GJPZ_743_MONOMER or MetaCyc_GJPZ_1269_MONOMER or MetaCyc_GJPZ_1297_MONOMER or MetaCyc_GJPZ_2668_MONOMER | -
MNXR2010_i | diphosphate(3-) + AMP + oleoyl-CoA(4-) ⇌ CoA + ATP + oleate | intracellular | 6.2.1.3 | MetaCyc_GJPZ_766_MONOMER or MetaCyc_GJPZ_782_MONOMER or MetaCyc_GJPZ_1254_MONOMER or MetaCyc_GJPZ_236_MONOMER or MetaCyc_GJPZ_743_MONOMER or MetaCyc_GJPZ_1269_MONOMER or MetaCyc_GJPZ_1297_MONOMER or MetaCyc_GJPZ_2668_MONOMER | -
MNXR22341_i | diphosphate(3-) + AMP + 3-[(3aS,4S,7aS)-7a-methyl-1,5-dioxo-octahydro-1H-inden-4-yl]propanoyl-CoA ⇌ CoA + ATP + 9,17-dioxo-1,2,3,4,10,19-hexanorandrostan-5-oate | intracellular | 6.2.1.3 | MetaCyc_GJPZ_766_MONOMER or MetaCyc_GJPZ_782_MONOMER or MetaCyc_GJPZ_1254_MONOMER or MetaCyc_GJPZ_236_MONOMER or MetaCyc_GJPZ_743_MONOMER or MetaCyc_GJPZ_1269_MONOMER or MetaCyc_GJPZ_1297_MONOMER or MetaCyc_GJPZ_2668_MONOMER | -
MNXR55347_i | diphosphate(3-) + AMP + α-linolenoyl-CoA ⇌ CoA + ATP + alpha-linolenate | intracellular | 6.2.1.3 | MetaCyc_GJPZ_766_MONOMER or MetaCyc_GJPZ_782_MONOMER or MetaCyc_GJPZ_1254_MONOMER or MetaCyc_GJPZ_236_MONOMER or MetaCyc_GJPZ_743_MONOMER or MetaCyc_GJPZ_1269_MONOMER or MetaCyc_GJPZ_1297_MONOMER or MetaCyc_GJPZ_2668_MONOMER | -
MNXR62670_i | 2 H(+) + 3-oxocholest-4-en-26-oate + CoA + ATP ⇌ diphosphate(3-) + AMP + 3-oxocholest-4-en-26-oyl-CoA | intracellular | 6.2.1.3 | MetaCyc_GJPZ_766_MONOMER or MetaCyc_GJPZ_782_MONOMER or MetaCyc_GJPZ_1254_MONOMER or MetaCyc_GJPZ_236_MONOMER or MetaCyc_GJPZ_743_MONOMER or MetaCyc_GJPZ_1269_MONOMER or MetaCyc_GJPZ_1297_MONOMER or MetaCyc_GJPZ_2668_MONOMER | -
MNXR62726_i | diphosphate(3-) + AMP + eicosapentaenoyl-CoA ⇌ CoA + all-cis-5,8,11,14,17-icosapentaenoate + ATP | intracellular | 6.2.1.3 | MetaCyc_GJPZ_766_MONOMER or MetaCyc_GJPZ_782_MONOMER or MetaCyc_GJPZ_1254_MONOMER or MetaCyc_GJPZ_236_MONOMER or MetaCyc_GJPZ_743_MONOMER or MetaCyc_GJPZ_1269_MONOMER or MetaCyc_GJPZ_1297_MONOMER or MetaCyc_GJPZ_2668_MONOMER | -
MNXR1994_i | caprate + CoA + ATP ⇌ diphosphate(3-) + AMP + decanoyl-CoA | intracellular | 6.2.1.3 | MetaCyc_GJPZ_766_MONOMER or MetaCyc_GJPZ_782_MONOMER or MetaCyc_GJPZ_1254_MONOMER | -
MNXR2041_i | diphosphate(3-) + AMP + octanoyl-CoA(4-) ⇌ CoA + ATP + octanoate | intracellular | 6.2.1.2, 6.2.1.3 | MetaCyc_GJPZ_766_MONOMER or MetaCyc_GJPZ_782_MONOMER or MetaCyc_GJPZ_1254_MONOMER | -
RXN66-480 | phytenate: C20H37O2 + ATP + CoA ⇌ phytenoyl-CoA: C41H68N7O17P3S + AMP + diphosphate(3-) | intracellular | - | MetaCyc_GJPZ_766_MONOMER or MetaCyc_GJPZ_782_MONOMER or MetaCyc_GJPZ_1254_MONOMER or MetaCyc_GJPZ_236_MONOMER or MetaCyc_GJPZ_743_MONOMER or MetaCyc_GJPZ_1269_MONOMER or MetaCyc_GJPZ_1297_MONOMER or MetaCyc_GJPZ_2668_MONOMER | -
RXN66-484 | pristanate + CoA + ATP ⇌ pristanoyl-CoA + diphosphate(3-) + AMP | intracellular | - | MetaCyc_GJPZ_766_MONOMER or MetaCyc_GJPZ_782_MONOMER or MetaCyc_GJPZ_1254_MONOMER | -
MNXR55353_i | diphosphate(3-) + (Z)-15-tetracosenoyl-CoA + AMP ⇌ CoA + ATP + nervonate | intracellular | 6.2.1.3 | MetaCyc_GJPZ_766_MONOMER or MetaCyc_GJPZ_782_MONOMER or MetaCyc_GJPZ_1254_MONOMER or MetaCyc_GJPZ_236_MONOMER or MetaCyc_GJPZ_743_MONOMER or MetaCyc_GJPZ_1269_MONOMER or MetaCyc_GJPZ_1297_MONOMER or MetaCyc_GJPZ_2668_MONOMER | -
MNXR64146_i | diphosphate(3-) + AMP + a (R)-2-hydroxy straight chain 2,3,4-saturated fatty acyl CoA ⇌ CoA + ATP + a (R)-2-hydroxy straight chain 2,3,4-saturated fatty acid | intracellular | 6.2.1.- | - | -
MNXR62077_i | diphosphate(3-) + AMP + propanoyl-CoA ⇌ CoA + ATP + propionate | intracellular | 6.2.1.17 | MetaCyc_GJPZ_195_MONOMER | -
MNXR14612_i | diphosphate(3-) + RNA ⇌ RNA + ribonucleoside triphosphate | intracellular | 2.7.7.48, 2.7.7.6 | MetaCyc_GJPZ_2180_MONOMER or MetaCyc_GJPZ_2306_MONOMER or MetaCyc_GJPZ_2341_MONOMER or MetaCyc_GJPZ_2342_MONOMER | -
MNXR17217_i | RNA + ribonucleoside diphosphate ⇌ RNA + phosphate | intracellular | 2.7.7.56, 2.7.7.8 | MetaCyc_GJPZ_31_MONOMER or MetaCyc_GJPZ_118_MONOMER or MetaCyc_GJPZ_1087_MONOMER | -
MNXR61660_i | RNA + H2O ⇌ a 3' phosphooligonucleotide + nucleoside 3'-phosphate | intracellular | 3.1.27.1, 3.1.27.5 | MetaCyc_GJPZ_895_MONOMER or MetaCyc_GJPZ_2083_MONOMER | -
NTP phosphohydrolase | H2O + ribonucleoside triphosphate ⇌ 2 H(+) + ribonucleoside diphosphate + phosphate | intracellular | 3.6.1.15, 3.6.4.13 | MetaCyc_GJPZ_119_MONOMER | -
MNXR38000_i | ribonucleoside diphosphate + an uncharged tRNA ⇌ a tRNA precursor with a short 3' extension + phosphate | intracellular | 2.7.7.56 | MetaCyc_GJPZ_118_MONOMER or MetaCyc_GJPZ_1087_MONOMER | -
MNXR19665_i | a tRNA precursor with a 5' extension and a short 3' extension ⇌ a single-stranded RNA + a tRNA precursor with a short 3' extension | intracellular | 3.1.26.5 | MetaCyc_GJPZ_611_MONOMER or MetaCyc_GJPZ_895_MONOMER or MetaCyc_GJPZ_2083_MONOMER | -
MNXR19663_i | RNase III mRNA processing substrate ⇌ RNase III processing product mRNA + 2 a single-stranded RNA | intracellular | 3.1.26.3 | MetaCyc_GJPZ_895_MONOMER or MetaCyc_GJPZ_2083_MONOMER or MetaCyc_GJPZ_2175_MONOMER | -
MNXR24323_i | RNase G degradation substrate mRNA ⇌ 2 a single-stranded RNA | intracellular | 3.1.26.12 | MetaCyc_GJPZ_895_MONOMER or MetaCyc_GJPZ_2083_MONOMER or MetaCyc_GJPZ_2039_MONOMER | -
MNXR24322_i | 5S rRNA + 2 a single-stranded RNA ⇌ 9S rRNA | intracellular | 3.1.26.12 | MetaCyc_GJPZ_895_MONOMER or MetaCyc_GJPZ_2083_MONOMER or MetaCyc_GJPZ_2039_MONOMER | -
MNXR24321_i | RNase E mRNA processing substrate ⇌ RNase E processing product mRNA + a single-stranded RNA | intracellular | 3.1.26.12 | MetaCyc_GJPZ_895_MONOMER or MetaCyc_GJPZ_2083_MONOMER or MetaCyc_GJPZ_2039_MONOMER | -
MNXR19661_i | RNase E degradation substrate mRNA ⇌ a single-stranded RNA | intracellular | 3.1.26.12 | MetaCyc_GJPZ_895_MONOMER or MetaCyc_GJPZ_2083_MONOMER or MetaCyc_GJPZ_2039_MONOMER | -
MNXR24308_i | a tRNA precursor with a 5' extension ⇌ a single-stranded RNA + an uncharged tRNA | intracellular | 3.1.26.5 | MetaCyc_GJPZ_895_MONOMER or MetaCyc_GJPZ_2083_MONOMER | -
MNXR38002_i | a tRNA precursor with a short 3' extension ⇌ an uncharged tRNA + a nucleoside monophosphate | intracellular | 3.1.13.5 | MetaCyc_GJPZ_1704_MONOMER | -
MNXR37944_i | a tRNA precursor with a 5' extension and a long 3' trailer ⇌ a tRNA precursor with a 5' extension + a nucleoside monophosphate | intracellular | 3.1.13.1 | MetaCyc_GJPZ_2227_MONOMER | -
MNXR37999_i | ribonucleoside diphosphate + a tRNA precursor with a 5' extension ⇌ a tRNA precursor with a 5' extension and a short 3' extension + phosphate | intracellular | 2.7.7.56 | MetaCyc_GJPZ_118_MONOMER or MetaCyc_GJPZ_1087_MONOMER | -
MNXR24313_i | a polycistronic tRNA precursor ⇌ a tRNA precursor with a 5' extension and a short 3' extension + a polycistronic tRNA precursor | intracellular | 3.1.26.12 | MetaCyc_GJPZ_895_MONOMER or MetaCyc_GJPZ_2083_MONOMER or MetaCyc_GJPZ_2039_MONOMER | -
MNXR37998_i | a tRNA precursor with a 5' extension and a long 3' trailer ⇌ a tRNA precursor with a 5' extension and a short 3' extension + a nucleoside monophosphate | intracellular | 3.1.13.1 | MetaCyc_GJPZ_895_MONOMER or MetaCyc_GJPZ_2083_MONOMER | -
MNXR38001_i | a tRNA precursor with a 5' extension and a short 3' extension ⇌ a tRNA precursor with a 5' extension + a nucleoside monophosphate | intracellular | 3.1.13.5 | MetaCyc_GJPZ_1704_MONOMER | -
MNXR61655_i | H2O + a RNA-DNA hybrid ⇌ DNA + a nucleoside monophosphate | intracellular | 3.1.26.4 | MetaCyc_GJPZ_789_MONOMER or MetaCyc_GJPZ_1117_MONOMER or MetaCyc_GJPZ_2455_MONOMER | -
MNXR61637_i | H2O + single-stranded DNA ⇌ a single-stranded oligodeoxyribonucleotide + a nucleoside monophosphate | intracellular | 3.1.11.6 | MetaCyc_GJPZ_867_MONOMER or MetaCyc_GJPZ_1187_MONOMER | -
RXN0-7023 | RNase R degradation substrate RNA: + H2O ⇌ a nucleoside monophosphate + a diribonucleotide: | intracellular | - | MetaCyc_GJPZ_2227_MONOMER | -
5'-ribonucleotide phosphohydrolase | H2O + a nucleoside monophosphate ⇌ ribonucleoside + phosphate | intracellular | 3.1.3.31, 3.1.3.5 | MetaCyc_GJPZ_1769_MONOMER or MetaCyc_GJPZ_2781_MONOMER | -
MNXR36848_i | a nucleoside monophosphate ⇌ RNase II degradation substrate mRNA | intracellular | 3.1.13.1 | MetaCyc_GJPZ_895_MONOMER or MetaCyc_GJPZ_2083_MONOMER | -
MNXR36846_i | DNA ⇌ DNA + a nucleoside monophosphate | intracellular | 3.1.11.2 | MetaCyc_GJPZ_172_MONOMER or MetaCyc_GJPZ_1756_MONOMER | -
MNXR36946_i | H2O + ribonucleoside triphosphate ⇌ H(+) + diphosphate(3-) + a nucleoside monophosphate | intracellular | 3.6.1.19 | MetaCyc_GJPZ_424_MONOMER or MetaCyc_GJPZ_1926_MONOMER | -
MNXR61640_i | a nucleoside monophosphate + polynucleotide ⇌ a tRNA precursor | intracellular | 3.1.13.5 | MetaCyc_GJPZ_1704_MONOMER | -
MNXR63929_i | H2O + messenger RNA ⇌ diphosphate(3-) + an mRNA with a 5'-monophosphate | intracellular | 3.6.1.- | MetaCyc_GJPZ_3345_MONOMER | -
MNXR23630_i | diphosphate(3-) + a malonate decarboxylase holo-[acyl-carrier-protein] ⇌ a malonate decarboxylase apo-[acyl-carrier protein] + 2'-(5''-triphosphoribosyl)-3'-dephospho-CoA | intracellular | 2.7.7.66 | MetaCyc_GJPZ_1211_MONOMER | -
ATP:3'-dephospho-CoA 5-triphosphoribosyltransferase | adenine + 2'-(5''-triphosphoribosyl)-3'-dephospho-CoA ⇌ ATP + 3'-dephospho-CoA(2-) | intracellular | 2.7.8.25 | MetaCyc_GJPZ_1212_MONOMER | -
MNXR61616_i | 2 H(+) + a citrate lyase apo-[acyl-carrier protein] + 2'-(5''-triphosphoribosyl)-3'-dephospho-CoA ⇌ diphosphate(3-) + a citrate lyase holo-[acyl-carrier protein] | intracellular | 2.7.7.61 | - | -
GTP:GTP guanylyltransferase | 2 diphosphate(3-) + c-di-GMP(2-) ⇌ 2 GTP | intracellular | 2.7.7.65 | MetaCyc_GJPZ_82_MONOMER or MetaCyc_GJPZ_400_MONOMER or MetaCyc_GJPZ_793_MONOMER or MetaCyc_GJPZ_3025_MONOMER or MetaCyc_GJPZ_1263_MONOMER or MetaCyc_GJPZ_2232_MONOMER | -
MNXR24126_i | diphosphate(3-) + AMP + a tRNA 2-thiouridine34 + a [TusE sulfur carrier protein]-L-cysteine ⇌ a tRNA uridine34 + a [TusE sulfur carrier protein]-S-sulfanylcysteine + ATP | intracellular | - | MetaCyc_GJPZ_2760_MONOMER | -
diphosphate phosphohydrolase | H(+) + 2 phosphate ⇌ diphosphate(3-) + H2O | intracellular | 3.6.1.1 | MetaCyc_GJPZ_216_MONOMER or MetaCyc_GJPZ_2151_MONOMER | -
MNXR20176_i | a biotinylated [BCCP monomer] + diphosphate(3-) + AMP ⇌ a [biotin-carboxyl-carrier protein monomer] + ATP + biotin | intracellular | 6.3.4.15 | MetaCyc_GJPZ_2084_MONOMER | -
MNXR63196_i | 2 H(+) + diphosphate(3-) + AMP + a [tRNAIle2]-2-lysidine34 ⇌ a [tRNAIle2]-cytidine34 + ATP + L-lysinium(1+) | intracellular | 6.3.4.19 | MetaCyc_GJPZ_829_MONOMER | -
Deoxynucleoside triphosphate:DNA deoxynucleotidyltransferase | 2'-deoxyribonucleoside triphosphate + DNA ⇌ diphosphate(3-) + DNA | intracellular | 2.7.7.31, 2.7.7.49, 2.7.7.7 | MetaCyc_GJPZ_3593_MONOMER or MetaCyc_GJPZ_164_MONOMER or MetaCyc_GJPZ_1691_MONOMER or MetaCyc_GJPZ_1903_MONOMER or MetaCyc_GJPZ_2_MONOMER or MetaCyc_GJPZ_143_MONOMER or MetaCyc_GJPZ_575_MONOMER or MetaCyc_GJPZ_595_MONOMER or MetaCyc_GJPZ_2070_MONOMER or MetaCyc_GJPZ_2235_MONOMER or MetaCyc_GJPZ_2792_MONOMER | -
MNXR36914_i | DNA + 2,6-diamino-5-formamido-4-hydroxypyrimidine ⇌ a DNA containing ring-opened 7-methylguanine + H2O | intracellular | 3.2.2.23 | MetaCyc_GJPZ_42_MONOMER | -
MNXR61738_i | DNA + an alkylated nucleobase ⇌ an alkylated DNA + H2O | intracellular | 3.2.2.21 | MetaCyc_GJPZ_1939_MONOMER | -
MNXR61647_i | H2O + DNA ⇌ a 5'-phospho terminated DNA + a 3'-hydroxy terminated DNA | intracellular | 3.1.21.7 | MetaCyc_GJPZ_1905_MONOMER | -
MNXR63932_i | H(+) + a 1,2-diacylglycerol-3-phosphate + CTP(3-) ⇌ diphosphate(3-) + a CDP-2,3,4-saturated-diacylglycerol | intracellular | 2.7.7.41 | MetaCyc_GJPZ_2063_MONOMER | -
MNXR21397_i | H(+) + diphosphate(3-) + N-acetylmuramoyl-L-alanyl-D-isoglutaminyl-N-(β-D-asparaginyl)-L-lysyl-D-alanyl-D-alanine-diphosphoundecaprenyl-N-acetylglucosamine + AMP ⇌ N-acetylmuramoyl-L-alanyl-D-isoglutaminyl-N-(β-D-asparatyl)-L-lysyl-D-alanyl-D-alanine-diphosphoundecaprenyl-N-acetylglucosamine + NH4(+) + ATP | intracellular | 6.3.1.- | MetaCyc_GJPZ_647_MONOMER | -
MNXR24226_i | H(+) + NH4(+) ⇌ NH4(+) | intracellular | - | - | -
MNXR63945_i | H(+) + diphosphate(3-) + GTP ⇌ H(+) + guanosine 3'-diphosphate 5'-triphosphate + H2O | intracellular | 3.1.7.2 | MetaCyc_GJPZ_2179_MONOMER | -
MNXR24870_i | diphosphate(3-) + a uridylylated PII protein ⇌ a PII protein + UTP (3-) | intracellular | 2.7.7.59 | MetaCyc_GJPZ_383_MONOMER | -
geranylgeranyl-diphosphate:geranylgeranyl-diphosphate geranylgeranyltransferase | 2 Geranylgeranyl diphosphate ⇌ 2 diphosphate(3-) + all-trans-phytoene | intracellular | 2.5.1.-, 2.5.1.99 | MetaCyc_GJPZ_1394_MONOMER or MetaCyc_GJPZ_1395_MONOMER or MetaCyc_GJPZ_1780_MONOMER | -
MNXR62927_i | 2 trans,trans,cis-Geranylgeranyl diphosphate ⇌ 2 diphosphate(3-) + 15-cis-phytoene | intracellular | 2.5.1.32 | MetaCyc_GJPZ_1394_MONOMER or MetaCyc_GJPZ_1395_MONOMER or MetaCyc_GJPZ_1780_MONOMER | -
MNXR22014_i | plastoquinol-9 + 15,9'-di-cis-phytofluene ⇌ plastoquinone-9 + 15-cis-phytoene | intracellular | 1.3.5.5 | MetaCyc_GJPZ_2711_MONOMER | -
MNXR22015_i | plastoquinol-9 + 9,9',15-tri-cis-zeta-carotene ⇌ plastoquinone-9 + 15,9'-di-cis-phytofluene | intracellular | 1.3.5.5 | MetaCyc_GJPZ_2711_MONOMER | -
MNXR21412_i | 2 plastoquinol-9 + 9,9',15-tri-cis-zeta-carotene ⇌ 2 plastoquinone-9 + 15-cis-phytoene | intracellular | 1.3.5.5 | MetaCyc_GJPZ_2711_MONOMER | -
Plastoquinol:oxidized-plastocyanin oxidoreductase | 2 H(+) + plastoquinol-9 + 2 an oxidized plastocyanin ⇌ 4 H(+) + plastoquinone-9 + 2 a reduced plastocyanin | intracellular | 1.10.9.1, 1.10.99.1 | - | -
MNXR26753_i | 2 plastoquinol-9 + dioxygen ⇌ 2 plastoquinone-9 + 2 H2O + 4 hnu | intracellular | 1.10.3.9 | - | -
plastocyanin:ferredoxin oxidoreductase (light-dependent) | reduced ferredoxin + an oxidized plastocyanin ⇌ oxidized ferredoxin + hnu + a reduced plastocyanin | intracellular | 1.97.1.12 | - | -
MNXR20434_i | ATP + a glutamine synthase ⇌ diphosphate(3-) + adenylyl-glutamine synthase | intracellular | 2.7.7.42 | MetaCyc_GJPZ_1493_MONOMER | -
MNXR20784_i | H(+) + canavaninosuccinate + diphosphate(3-) + AMP ⇌ O-ureidohomoserine + ATP + L-aspartate(1-) | intracellular | 6.3.4.5 | MetaCyc_GJPZ_227_MONOMER | -
MNXR63966_i | H2O + ala-asp ⇌ L-alanine zwitterion + L-aspartate(1-) | intracellular | 3.4.13.18 | MetaCyc_GJPZ_1426_MONOMER | -
MNXR49832_i | L-cysteine zwitterion + a [ThiI sulfur-carrier protein]-L-cysteine ⇌ a [ThiI sulfur-carrier protein]-S-sulfanylcysteine + L-alanine zwitterion | intracellular | 2.8.1.7 | MetaCyc_GJPZ_2027_MONOMER | -
MNXR24016_i | a ThiI sulfur-carrier protein + AMP + a thiocarboxy-adenylated-[ThiS-Protein] ⇌ a [ThiI sulfur-carrier protein]-S-sulfanylcysteine + a carboxy-adenylated-[ThiS sulfur-carrier protein] | intracellular | - | - | -
MNXR63969_i | H2O + ala-his ⇌ L-histidine zwitterion + L-alanine zwitterion | intracellular | 3.4.13.18 | MetaCyc_GJPZ_1426_MONOMER | -
MNXR63968_i | glycine + L-alanine zwitterion ⇌ ala-gly + H2O | intracellular | 3.4.13.18 | MetaCyc_GJPZ_1426_MONOMER | -
MNXR63970_i | H2O + ala-thr ⇌ L-threonine zwitterion + L-alanine zwitterion | intracellular | 3.4.13.18 | MetaCyc_GJPZ_1426_MONOMER | -
MNXR63967_i | H2O + ala-gln ⇌ L-alanine zwitterion + L-glutamine zwitterion | intracellular | 3.4.13.18 | MetaCyc_GJPZ_1426_MONOMER | -
MNXR14387_i | L-leucine zwitterion + L-alanine zwitterion ⇌ ala-leu + H2O | intracellular | 3.4.11.1, 3.4.11.14, 3.4.11.23, 3.4.13.12, 3.4.13.18, 3.4.13.19, 3.4.13.20 | MetaCyc_GJPZ_1426_MONOMER | -
MNXR63972_i | H2O + gly-gln ⇌ glycine + L-glutamine zwitterion | intracellular | 3.4.13.18 | MetaCyc_GJPZ_1426_MONOMER | -
MNXR63973_i | H2O + glycyl-L-glutamate ⇌ glycine + L-glutamate | intracellular | 3.4.13.18 | MetaCyc_GJPZ_1426_MONOMER | -
MNXR55045_i | L-proline + glycine ⇌ Gly-Pro + H2O | intracellular | 3.4.11.2, 3.4.13.18, 3.4.13.9, 3.4.24.54 | MetaCyc_GJPZ_1426_MONOMER | -
MNXR63975_i | H2O + gly-asp ⇌ glycine + L-aspartate(1-) | intracellular | 3.4.13.18 | MetaCyc_GJPZ_1426_MONOMER | -
MNXR24306_i | a polycistronic tRNA precursor ⇌ a polycistronic tRNA precursor + a tRNA precursor with a 5' extension and a long 3' trailer | intracellular | 3.1.26.12 | MetaCyc_GJPZ_895_MONOMER or MetaCyc_GJPZ_2083_MONOMER or MetaCyc_GJPZ_2039_MONOMER | -
ATP:nucleoside-diphosphate phosphotransferase | H(+) + ATP + ribonucleoside diphosphate ⇌ ribonucleoside triphosphate + ADP | intracellular | 2.7.4.6 | MetaCyc_GJPZ_1695_MONOMER | -
MNXR64060_i | a cis,cis-delta13,25-C44:2-[acp] + a malonyl-[acp] ⇌ a cis,cis-delta15,27-3-oxo-C46:2-[acp] + CO(2) + holo-[acyl-carrier protein] | intracellular | 2.3.1.179 | MetaCyc_GJPZ_1556_MONOMER or MetaCyc_GJPZ_1570_MONOMER or MetaCyc_GJPZ_1677_MONOMER | -
MNXR64087_i | a cis,cis-delta17,29-C48:2-[acp] + a malonyl-[acp] ⇌ a cis,cis-delta19,31-3-oxo-C50:2-[acp] + CO(2) + holo-[acyl-carrier protein] | intracellular | 2.3.1.179 | MetaCyc_GJPZ_1556_MONOMER or MetaCyc_GJPZ_1570_MONOMER or MetaCyc_GJPZ_1677_MONOMER | -
MNXR64009_i | a cis-delta17-C36:1-[acp] + a malonyl-[acp] ⇌ a cis-delta19-3-oxo-C38:1-[acp] + CO(2) + holo-[acyl-carrier protein] | intracellular | 2.3.1.41 | MetaCyc_GJPZ_36_MONOMER or MetaCyc_GJPZ_2142_MONOMER or MetaCyc_GJPZ_3204_MONOMER | -
MNXR64055_i | a cis,cis-delta17,35-C54:2-[acp] + a malonyl-[acp] ⇌ a cis,cis-delta19,37-3-oxo-C56:2-[acp] + CO(2) + holo-[acyl-carrier protein] | intracellular | 2.3.1.179 | MetaCyc_GJPZ_1556_MONOMER or MetaCyc_GJPZ_1570_MONOMER or MetaCyc_GJPZ_1677_MONOMER | -
MNXR64020_i | a cis-delta11-3-oxo-C30:1-[acp] + CO(2) + holo-[acyl-carrier protein] ⇌ a cis-delta9-C28:1-[acp] + a malonyl-[acp] | intracellular | 2.3.1.41 | MetaCyc_GJPZ_36_MONOMER or MetaCyc_GJPZ_2142_MONOMER or MetaCyc_GJPZ_3204_MONOMER | -
MNXR64023_i | a cis,cis-delta7,19-C38:2-[acp] + a malonyl-[acp] ⇌ a cis,cis-delta9,21-3-oxo-C40:2-[acp] + CO(2) + holo-[acyl-carrier protein] | intracellular | 2.3.1.179 | MetaCyc_GJPZ_1556_MONOMER or MetaCyc_GJPZ_1570_MONOMER or MetaCyc_GJPZ_1677_MONOMER | -
MNXR36778_i | a 3-oxo-cis-vaccenoyl-[acp] + CO(2) + holo-[acyl-carrier protein] ⇌ a palmitoleoyl-[acp] + a malonyl-[acp] | intracellular | 2.3.1.179 | MetaCyc_GJPZ_1556_MONOMER or MetaCyc_GJPZ_1570_MONOMER or MetaCyc_GJPZ_1677_MONOMER | -
MNXR64045_i | a cis-delta5-C24:1-[acp] + a malonyl-[acp] ⇌ a cis-delta7-3-oxo-C26:1-[acp] + CO(2) + holo-[acyl-carrier protein] | intracellular | 2.3.1.41 | MetaCyc_GJPZ_36_MONOMER or MetaCyc_GJPZ_2142_MONOMER or MetaCyc_GJPZ_3204_MONOMER | -